Pathway: Pyruvate metabolism - Acinetobacter sp. 2019-01-05
KEGG pathway aczq00620
Organism: Acinetobacter sp. 2019-01-05 (Prokaryotes > Bacteria > other Gammaproteobacteria > Acinetobacter)
Projected from a reference pathway through KEGG orthologs, so not all of it need apply to this organism.
Only part of this genome's gene assignments is listed here.
Class: Metabolism > Carbohydrate metabolism

Reactions
- Pyruvate + Thiamin diphosphate => 2-(alpha-Hydroxyethyl)thiamine diphosphate. Pyruvate + Thiamin diphosphate <=> 2-(alpha-Hydroxyethyl)thiamine diphosphate + CO2 (R00014, EC 1.2.4.1). Catalysed by pyruvate dehydrogenase E1 component: aceE (SC192_00790).
- 2-(alpha-Hydroxyethyl)thiamine diphosphate + Enzyme N6-(lipoyl)lysine <=> [Dihydrolipoyllysine-residue acetyltransferase] S-acetyldihydrolipoyllysine + Thiamin diphosphate (R03270, EC 1.2.4.1). Catalysed by pyruvate dehydrogenase E1 component: aceE.
- Phosphoenolpyruvate => Oxaloacetate. Orthophosphate + Oxaloacetate <=> H2O + Phosphoenolpyruvate + CO2 (R00345, EC 4.1.1.31). Catalysed by phosphoenolpyruvate carboxylase: ppc (SC192_00160).
- Acetyl-CoA <=> Acetyl phosphate. Acetyl-CoA + Orthophosphate <=> CoA + Acetyl phosphate (R00230, EC 2.3.1.8). Catalysed by phosphate acetyltransferase: pta (SC192_15960).
- Acetyl-CoA => Malonyl-CoA. ATP + Acetyl-CoA + HCO3- <=> ADP + Orthophosphate + Malonyl-CoA (R00742, EC 6.4.1.2). Catalysed by acetyl-CoA carboxylase, biotin carboxylase subunit: accC (SC192_11160); acetyl-CoA carboxylase carboxyl transferase subunit beta: accD (SC192_03035); acetyl-CoA carboxylase biotin carboxyl carrier protein: accB (SC192_11155).
- Acetyl-CoA => alpha-Isopropylmalate. alpha-Isopropylmalate + CoA <=> Acetyl-CoA + 3-Methyl-2-oxobutanoic acid + H2O (R01213, EC 2.3.3.13). Catalysed by 2-isopropylmalate synthase: leuA (SC192_16015).
- Pyruvate <=> (R)-Lactate. (R)-Lactate + Quinone <=> Pyruvate + Hydroquinone (R11591, EC 1.1.5.12). Catalysed by D-lactate dehydrogenase (quinone): dld (SC192_18025).
- (R)-Lactate <=> Pyruvate. (R)-Lactate + NAD+ <=> Pyruvate + NADH + H+ (R00704, EC 1.1.1.28). Catalysed by D-lactate dehydrogenase (quinone): dld.
- (S)-Malate <=> Fumarate. (S)-Malate <=> Fumarate + H2O (R01082, EC 4.2.1.2). Catalysed by fumarate hydratase, class II: fumC (SC192_11035).
- (S)-Lactate => Pyruvate. (S)-Lactate + 2 Ferricytochrome c <=> Pyruvate + 2 Ferrocytochrome c + 2 H+ (R00196, EC 1.1.2.3). Catalysed by L-lactate dehydrogenase (cytochrome): lldD (SC192_18030).
- Acetaldehyde <=> Acetate. Acetaldehyde + NAD+ + H2O <=> Acetate + NADH + H+ (R00710, EC 1.2.1.3). Catalysed by aldehyde dehydrogenase (NAD+): SC192_13070.
- Acetaldehyde <=> Acetate. Acetaldehyde + NADP+ + H2O <=> Acetate + NADPH + H+ (R00711, EC 1.2.1.-). Catalysed by aldehyde dehydrogenase: SC192_11605.
- (R)-S-Lactoylglutathione => (R)-Lactate. (R)-S-Lactoylglutathione + H2O <=> Glutathione + (R)-Lactate (R01736, EC 3.1.2.6). Catalysed by hydroxyacylglutathione hydrolase: SC192_16495.
- Methylglyoxal => (R)-Lactate. (R)-Lactate <=> Methylglyoxal + H2O (R09796, EC 4.2.1.130). Catalysed by D-lactate dehydratase / protein deglycase: hchA (SC192_03570).
- (R)-S-Lactoylglutathione <=> Methylglyoxal. (R)-S-Lactoylglutathione <=> Glutathione + Methylglyoxal (R02530, EC 4.4.1.5). Catalysed by lactoylglutathione lyase: gloA (SC192_05410).

Modules complete in this genome
- Phosphate acetyltransferase-acetate kinase pathway, acetyl-CoA => acetate (M00579)
